Propanoate metabolism in Escherichia coli O157 H7 str EC4084
Subsystem of AGORA2 Escherichia coli O157 H7 str EC4084, a genome-scale metabolic model of Escherichia coli O157 H7 str EC4084, version 2.01. It holds 11 reactions and 14 genes.

reaction | equation | compartment | EC | gene rule | PMID
Acetoacetyl Coenzyme A:Acetate Coa-Transferase | Acetoacetate + ATP + Coenzyme A → Acetoacetyl-CoA + AMP + Diphosphate | cytosol | 6.2.1.16 | EC4084_RS06285 and unknown gene | -
Methylmalonyl-CoA mutase | Succinyl-CoA ⇌ (R)-methylmalonyl-CoA(5-) | cytosol | 5.4.99.2 | EC4084_RS01275 | -
2-Oxobutanoate formate lyase | 2-Oxobutanoate + Coenzyme A → Formate + Propanoyl-CoA | cytosol | 2.3.1.54 | (EC4084_RS07780 or EC4084_RS21090 or EC4084_RS17980 or EC4084_RS22650) or EC4084_RS17980 | -
2-Methylcitrate Synthase | Water + Oxaloacetate + Propanoyl-CoA → 2-methylcitrate(3-) + Coenzyme A + proton | cytosol | 2.3.3.5 | EC4084_RS07450 | -
2-methylcitrate dehydratase | 2-methylcitrate(3-) → (Z)-but-2-ene-1,2,3-tricarboxylate + Water | cytosol | 4.2.1.79 | EC4084_RS07445 | -
2-methylisocitrate dehydratase | (Z)-but-2-ene-1,2,3-tricarboxylate + Water → (2S,3R)-3-hydroxybutane-1,2,3-tricarboxylate | cytosol | 4.2.1.99 | - | -
methylisocitrate lyase | (2S,3R)-3-hydroxybutane-1,2,3-tricarboxylate ⇌ Pyruvate + Succinate | cytosol | 4.1.3.30 | EC4084_RS07455 | -
Phosphate acetyltransferase | hydrogenphosphate + Propanoyl-CoA → Coenzyme A + Propanoyl phosphate | cytosol | 2.3.1.8 | EC4084_RS08615 | -
Propionate kinase | ADP + Propanoyl phosphate ⇌ ATP + Propionate | cytosol | 2.7.2.1 | (EC4084_RS17985 or EC4084_RS01985) or EC4084_RS17985 | -
Acetate Coenzyme A Ligase (ADP-Forming) | ATP + Coenzyme A + Propionate → ADP + hydrogenphosphate + Propanoyl-CoA | cytosol | 6.2.1.13 | EC4084_RS07440 and EC4084_RS19725 | -
Acetyl Coenzyme A Synthase (Propionate) | ATP + Coenzyme A + Propionate → AMP + Propanoyl-CoA + Diphosphate | cytosol | 6.2.1.17 | EC4084_RS07440 | -

Genes: EC4084_RS06285, EC4084_RS07440, EC4084_RS19725, EC4084_RS07445, EC4084_RS07455, EC4084_RS07450, EC4084_RS01275, EC4084_RS07780, EC4084_RS21090, EC4084_RS17980, EC4084_RS22650, EC4084_RS17985, EC4084_RS01985, EC4084_RS08615